# Bacterial secretion system - Synechococcus elongatus PCC6301
KEGG pathway syc03070
Organism: Synechococcus elongatus PCC6301 (Prokaryotes > Bacteria > Cyanobacteriota > Synechococcus)
Projected from a reference pathway through KEGG orthologs, so not all of it need apply to this organism.
Class: Environmental Information Processing > Membrane transport

[Genes]
hlyD (syc2191_d): similar to hemolysin secretion protein [K11003]
hlyB (syc2190_d): toxin secretion ABC transporter ATP-binding protein [K11004]
secD (syc1363_d): protein-export membrane protein SecD [K03072]
secF (syc1364_d): protein-export membrane protein SecF [K03074]
secE (syc0889_d): preprotein translocase SecE subunit [K03073]
secG (syc1050_d): preprotein translocase SecG subunit [K03075]
secY (syc1883_d): preprotein translocase SecY subunit [K03076]
yidC (syc0074_d): preprotein translocase YidC subunit [K03217]
secA (syc1223_c): preprotein translocase SecA subunit [K03070; EC 7.4.2.8]
ffh (syc1632_c): signal recognition particle subunit SRP54 [K03110]
ftsY (syc2321_c): signal recognition particle receptor [K03106; EC 3.6.5.4]
syc1287_c: hypothetical protein [K03116]
tatC (syc0035_c): sec-independent protein translocase protein TatC [K03118]
